Exchange and demand reactions in an organism or community that the file does not name
Subsystem of carveme_com (YunliEricHsieh/IMIC), a genome-scale metabolic model of an organism or community that the file does not name. It holds 151 reactions.

Boundary reactions, cytosol_4, leaves the system: BIOMASS.

Boundary reactions, extracellular space, leaves the system: D-Glucose; Calcium; H+; Manganese; Sodium; MNXM531925; Sulfate; Magnesium; Molybdate; Fe2+; Iron (Fe3+); Zinc; Ammonium; Copper; Phosphate; H2O; Ferrypyoverdine P putida KT2440 specific; Pyoverdine P putida specific; (R)-3-Hydroxybutanoate; Mercury charged 2; Glycine; Cardiolipin (tetraoctadecanoyl, n-C18:0); Pyrroloquinoline-quinone; Crotonobetaine; Phosphatidylglycerol (dioctadec-11-enoyl, n-C18:1); Cardiolipin (tetraoctadec-11-enoyl, n-C18:1); Phosphatidylglycerol (dioctadecanoyl, n-C18:0); Ornithine; Reduced pyrroloquinoline-quinone; MNXM1107708; Selenite; Benzoate; MNXM3455; MNXM726888; Phosphatidylglycerol (dihexadecanoyl, n-C16:0); MNXM736226; Cardiolipin (tetrahexadecanoyl, n-C16:0); Phosphatidylglycerol (ditetradecanoyl, n-C14:0); Cardiolipin (tetratetradecanoyl, n-C14:0); Iron bound extracellular staphyloferrin B; Staphyloferrin B; Myo-Inositol; Putrescine; Phosphatidylglycerol (didodecanoyl, n-C12:0); Selenate; Glycine betaine; Cardiolipin (tetradodecanoyl, n-C12:0); Thiamin; MNXM304; Dodecanoate (n-C12:0); MNXM5461; L-Rhamnose; Cardiolipin (tetrahexadec-9-enoyl, n-C16:1); Phosphatidylglycerol (dihexadec-9-enoyl, n-C16:1); 1,2-didodecanoyl-sn-glycerol 3-phosphate; Melibiose; L-Asparagine; L-Aspartate; Uracil; Phosphatidylglycerol (ditetradec-7-enoyl, n-C14:1); Cardiolipin (tetratetradec-7-enoyl, n-C14:1); D-tartrate; MNXM1093929; MNXM1106891; 4-Aminobutanoate; MNXM32695; Glycerol 3-phosphate; Guanine; Fumarate; L-Arginine; L-Glutamate; Iron bound extracellular staphyloferrin A; Staphyloferrin A; Citrate; Trans 4 Hydroxy L proline; Hexadecenoate (n-C16:1); MNXM6606; Nitrate; L-Leucine; Protoheme; D-Xylose; MNXM314; MNXM34739; L-Cysteine.

Boundary reactions, extracellular space, enters the system: D-Glucose; Calcium; H+; Manganese; Sodium; MNXM531925; Sulfate; Magnesium; Molybdate; Fe2+; Iron (Fe3+); Zinc; Ammonium; Copper; Nickel; Chloride; Co2+; Potassium; Phosphate; H2O; Ethanol; O2; Cardiolipin (tetraoctadec-11-enoyl, n-C18:1); Glycerol; Hydrogen sulfide; Benzoate; Glycine; Ornithine; Phosphatidylglycerol (didodecanoyl, n-C12:0); Glycine betaine; Thiamin; L-Proline; L-Rhamnose; 4-Amino-5-hydroxymethyl-2-methylpyrimidine; MNXM1107708; Nitrite; Glycerol 3-phosphate; Guanine; MNXM1106891; Sulfur; L-Asparagine; Cardiolipin (tetrahexadec-9-enoyl, n-C16:1); MNXM1093929; MNXM11; L-Arginine; L-Leucine; Formaldehyde; L-Glutamate; Hexadecenoate (n-C16:1); Uracil; 4-Aminobutanoate; Pyruvate; MNXM736226; L-Cysteine.

Boundary reactions, cytosol_8, leaves the system: BIOMASS.

Boundary reactions, cytosol_11, leaves the system: BIOMASS.

Boundary reactions, cytosol_10, leaves the system: BIOMASS.

Boundary reactions, cytosol_6, leaves the system: BIOMASS.

Boundary reactions, cytosol_7, leaves the system: BIOMASS.

Boundary reactions, cytosol_2, leaves the system: BIOMASS.

Boundary reactions, cytosol_13, leaves the system: BIOMASS.

Boundary reactions, cytosol_5, leaves the system: BIOMASS.

Boundary reactions, cytosol_14, leaves the system: BIOMASS.

Boundary reactions, cytosol_9, leaves the system: BIOMASS.

Boundary reactions, cytosol_3, leaves the system: BIOMASS.

Boundary reactions, cytosol_1, leaves the system: BIOMASS.